blankName (saracardoso/Metabolic_Models): Drug metabolism (part 1 of 4)
Organism: Homo sapiens
572 reactions and 55 genes.

reaction | equation | compartment | EC | gene rule | PMID
uptake of 1-OH-midazolam-glucuronide into hepatocytes | 1'-OH-midazolam-glucuronide [extracellular] => 1'-OH-midazolam-glucuronide [cytosol] | several | - | - | 17498391 Closed in the default model.
beta oxidation of 3-S-hydroxy-pravastatin-CoA to tatranor-CoA derivative in hepatocytes, mitochondria | 2 CoA + 2 FAD + 2 H2O + 2 NAD+ + 3'-S-hydroxy-pravastatin-CoA => 2 acetyl-CoA + 2 FADH2 + 2 H+ + 2 NADH + O2 + 3'-S-hydroxy-pravastatin-tetranor-CoA | mitochondria | 1.3.99.-, 4.2.1.17, 1.1.1.211, 2.3.1.16 | ACADVL or HADHA or HADHB | 1680649
3HPVSTETCOAitm | 3'-S-hydroxy-pravastatin-tetranor-CoA [mitochondria] <=> 3'-S-hydroxy-pravastatin-tetranor-CoA [cytosol] | several | - | - | -
3HPVSTEThc | H2O + 3'-S-hydroxy-pravastatin-tetranor-CoA => CoA + H+ + 3'-S-hydroxy-pravastatin-tetranor | cytosol | - | - | -
efflux of 3-S-hydroxy-pravastatin-tetranor into bile | ATP [cytosol] + H2O [cytosol] + 3'-S-hydroxy-pravastatin-tetranor [cytosol] => ADP [cytosol] + H+ [cytosol] + Pi [cytosol] + 3'-S-hydroxy-pravastatin-tetranor [extracellular] | several | - | ABCC2 or ABCB11 or ABCG2 | 16714062, 17177112 Closed in the default model.
exit of 3-S-hydroxy-pravastatin-tetranor into hepatic vein | 3'-S-hydroxy-pravastatin-tetranor [cytosol] <=> 3'-S-hydroxy-pravastatin-tetranor [extracellular] | several | - | - | 1680649, 11192473, 9804052, 16714062, 18563955
formation of 3-methoxy-acetaminophen in hepatocytes | SAM + 3-hydroxy-acetaminophen => H+ + SAH + 3-methoxy-acetaminophen | cytosol | - | - | 6705983, 3936286, 12418493 Closed in the default model.
sulphation of 3-methoxy-acetaminophen in hepatocytes | PAPS + SAH + 3-methoxy-acetaminophen => PAP + SAM + sulphate-conjugate-3-methoxy-acetaminophen | cytosol | - | - | 1026559, 11215692 Closed in the default model.
efflux of sulphate-conjugate-3-methoxy-acetaminophen into hepatic vein | ATP [cytosol] + H2O [cytosol] + sulphate-conjugate-3-methoxy-acetaminophen [cytosol] => ADP [cytosol] + H+ [cytosol] + Pi [cytosol] + sulphate-conjugate-3-methoxy-acetaminophen [extracellular] | several | - | - | 1026559, 11215692 Closed in the default model.
3MEACMPitr | 3-methoxy-acetaminophen [cytosol] => 3-methoxy-acetaminophen [endoplasmic reticulum] | several | - | - | - Closed in the default model.
glucuronidation of 3-methoxy-acetaminophen in hepatocytes | SAH + UDP-glucuronate + 3-methoxy-acetaminophen => SAM + UDP + glucuronide-conjugate of 3-methoxy-acetaminophen | endoplasmic reticulum | 2.4.1.17 | UGT1A6 or UGT1A9 or UGT1A1 | 1026559, 11215692 Closed in the default model.
efflux of 3-OH-acetaminophen into hepatic vein | ATP [cytosol] + H2O [cytosol] + 3-hydroxy-acetaminophen [cytosol] => ADP [cytosol] + H+ [cytosol] + Pi [cytosol] + 3-hydroxy-acetaminophen [extracellular] | several | - | - | 1026559, 11215692 Closed in the default model.
oxidation of 3-alpha-iso-pravastatin to 5,6-epoxy-3-alpha-iso-pravastatin in hepatocytes | H+ + NADPH + O2 + 3-alpha-iso-pravastatin => H2O + NADP+ + 5,6-epoxy-3-alpha-iso-pravastatin | endoplasmic reticulum | 1.14.13.- | CYP3A4 | 9929499, 1680649, 9804052, 11192474 Closed in the default model.
56EPPVSitr | 5,6-epoxy-3-alpha-iso-pravastatin [endoplasmic reticulum] => 5,6-epoxy-3-alpha-iso-pravastatin [cytosol] | several | - | - | - Closed in the default model.
efflux of 5,6-epoxy-3-alpha-iso-pravastatin into bile | ATP [cytosol] + H2O [cytosol] + 5,6-epoxy-3-alpha-iso-pravastatin [cytosol] => ADP [cytosol] + H+ [cytosol] + Pi [cytosol] + 5,6-epoxy-3-alpha-iso-pravastatin [extracellular] | several | - | ABCC2 or ABCB11 or ABCG2 | 16714062, 17177112 Closed in the default model.
exit of 5,6-epoxy-3-alpha-iso-pravastatin into hepatic vein | 5,6-epoxy-3-alpha-iso-pravastatin [cytosol] => 5,6-epoxy-3-alpha-iso-pravastatin [extracellular] | several | - | - | 1680649, 11192473, 9804052, 16714062, 18563955 Closed in the default model.
exit of 5-hydroxy-fluvastatin-glucuronide into hepatic vein for excretion in urine | 5-hydroxy-fluvastatin-glucuronide [cytosol] => 5-hydroxy-fluvastatin-glucuronide [extracellular] | several | - | - | 8104114, 11368292 Closed in the default model.
conversion of 6-beta-carboxy simvastatin lactone to acid form | H2O + 6'-beta-carboxy-simvastatin-lactone form => H+ + 6'-beta-carboxy-simvastatin-acid form | cytosol | 3.1.1.2 | PON3 | 1976071, 9321523 Closed in the default model.
efflux of 6-beta-carboxy-simvastatin-acid form into bile | ATP [cytosol] + H2O [cytosol] + 6'-beta-carboxy-simvastatin-acid form [cytosol] => ADP [cytosol] + H+ [cytosol] + Pi [cytosol] + 6'-beta-carboxy-simvastatin-acid form [extracellular] | several | - | - | - Closed in the default model.
uptake of 6-beta-hydroxy-lovastatin by hepatocytes | 6'-beta-hydroxy-lovastatin lactone form [extracellular] <=> 6'-beta-hydroxy-lovastatin lactone form [cytosol] | several | - | - | 16714062, 19785645
conversion of lactone form of 6-beta-hydroxy-lovastatin to acid form | H2O + 6'-beta-hydroxy-lovastatin lactone form => H+ + 6'-beta-hydroxy-lovastatin-acid form | cytosol | 3.1.1.2 | PON3 | 7905377 Closed in the default model.
acid catalyzed rearrangement of 6-beta-hydroxy-lovastatin-acid form | 6'-beta-hydroxy-lovastatin-acid form => 3'-hydroxy-iso-delta-4',5'-hydroxy acid form of lovastatin | cytosol | - | - | 7905377
release of 3-hydroxy-iso-delta-4,5-hydroxy acid form of lovastatin into bile | ATP [cytosol] + H2O [cytosol] + 3'-hydroxy-iso-delta-4',5'-hydroxy acid form of lovastatin [cytosol] => ADP [cytosol] + H+ [cytosol] + Pi [cytosol] + 3'-hydroxy-iso-delta-4',5'-hydroxy acid form of lovastatin [extracellular] | several | - | ABCB1 | -
6HLVSTACIDitr | 6'-beta-hydroxy-lovastatin-acid form [endoplasmic reticulum] <=> 6'-beta-hydroxy-lovastatin-acid form [cytosol] | several | - | - | -
6HLVSTitr | 6'-beta-hydroxy-lovastatin lactone form [endoplasmic reticulum] <=> 6'-beta-hydroxy-lovastatin lactone form [cytosol] | several | - | - | -
conversion of 6-beta-hydroxy-methyl simvastatin lactone to acid form | H2O + 6'-beta-hydroxy-methyl-simvastatin-lactone form => H+ + 6'-beta-hydroxy-methyl-simvastatin-acid form | cytosol | 3.1.1.2 | PON3 | 1976071, 9321523 Closed in the default model.
efflux of 6-beta-hydroxy-methyl-simvastatin-acid into bile | ATP [cytosol] + H2O [cytosol] + 6'-beta-hydroxy-methyl-simvastatin-acid form [cytosol] => ADP [cytosol] + H+ [cytosol] + Pi [cytosol] + 6'-beta-hydroxy-methyl-simvastatin-acid form [extracellular] | several | - | - | - Closed in the default model.
uptake of 6-exomethylene-lovastatin by hepatocytes | 6'-exomethylene-lovastatin lactone form [extracellular] <=> 6'-exomethylene-lovastatin lactone form [cytosol] | several | - | - | 16714062, 19785645
conversion of lactone form of 6-exomethylene-lovastatin to acid form | H2O + 6'-exomethylene-lovastatin lactone form => H+ + 6'-exomethylene-lovastatin-acid form | cytosol | 3.1.1.2 | PON3 | 9929499, 15772423, 1929403 Closed in the default model.
release of 6-exomethylene-lovastatin-acid form into bile | ATP [cytosol] + H2O [cytosol] + 6'-exomethylene-lovastatin-acid form [cytosol] => ADP [cytosol] + H+ [cytosol] + Pi [cytosol] + 6'-exomethylene-lovastatin-acid form [extracellular] | several | - | ABCB1 | -
6MELVACIDitr | 6'-exomethylene-lovastatin-acid form [endoplasmic reticulum] <=> 6'-exomethylene-lovastatin-acid form [cytosol] | several | - | - | -
6MELVSTitr | 6'-exomethylene-lovastatin lactone form [endoplasmic reticulum] <=> 6'-exomethylene-lovastatin lactone form [cytosol] | several | - | - | -
exit of 6-hydroxy-fluvastatin-glucuronide into hepatic vein for excretion in urine | 6-hydroxy-fluvastatin-glucuronide [cytosol] => 6-hydroxy-fluvastatin-glucuronide [extracellular] | several | - | - | 8104114, 11368292 Closed in the default model.
efflux of 6-hydroxy-fluvastatin into bile for excretion into faeces | ATP [cytosol] + H2O [cytosol] + 6-hydroxy-fluvastatin [cytosol] => ADP [cytosol] + H+ [cytosol] + Pi [cytosol] + 6-hydroxy-fluvastatin [extracellular] | several | - | - | - Closed in the default model.
oxidation of 3-alpha-iso-pravastatin to 7-hydroxy-3-alpha-iso-pravastatin in hepatocytes | H+ + NADPH + O2 + 3-alpha-iso-pravastatin => H2O + NADP+ + 7-hydroxy-3-alpha-iso-pravastatin | endoplasmic reticulum | 1.14.13.- | CYP3A4 | 9929499, 1680649, 9804052, 11192474 Closed in the default model.
7HPVSitr | 7-hydroxy-3-alpha-iso-pravastatin [endoplasmic reticulum] => 7-hydroxy-3-alpha-iso-pravastatin [cytosol] | several | - | - | - Closed in the default model.
efflux of 7-hydroxy-3-alpha-iso-pravastatin into bile | ATP [cytosol] + H2O [cytosol] + 7-hydroxy-3-alpha-iso-pravastatin [cytosol] => ADP [cytosol] + H+ [cytosol] + Pi [cytosol] + 7-hydroxy-3-alpha-iso-pravastatin [extracellular] | several | - | ABCC2 or ABCB11 or ABCG2 | 16714062, 17177112 Closed in the default model.
exit of 7-hydroxy-3-alpha-iso-pravastatin into hepatic vein | 7-hydroxy-3-alpha-iso-pravastatin [cytosol] => 7-hydroxy-3-alpha-iso-pravastatin [extracellular] | several | - | - | 1680649, 11192473, 9804052, 16714062, 18563955 Closed in the default model.
uptake of allopurinol by the enterocytes | H+ [extracellular] + allopurinol [extracellular] => H+ [cytosol] + allopurinol [cytosol] | several | - | SLC28A3 | 17655371 Closed in the default model.
oxidation of allopurinol to oxypurinol in hepatocytes | H2O + O2 + allopurinol => H2O2 + oxypurinol | cytosol | 1.17.3.2, 1.2.3.1 | AOX1 or XDH | 17655371
conjugation of oxypurinol to oxypurinol-1-riboside | oxypurinol + udp-ribose => H+ + UDP + oxypurinol-1-riboside | cytosol | - | - | 17655371 Closed in the default model.
release of oxypurinol-1-riboside into hepatic vein | oxypurinol-1-riboside [cytosol] => oxypurinol-1-riboside [extracellular] | several | - | - | 17655371 Closed in the default model.
conjugation of oxypurinol to oxypurinol-7-riboside | oxypurinol + udp-ribose => H+ + UDP + oxypurinol-7-riboside | cytosol | - | - | 17655371 Closed in the default model.
release of oxypurinol-7-riboside into hepatic vein | oxypurinol-7-riboside [cytosol] => oxypurinol-7-riboside [extracellular] | several | - | - | 17655371 Closed in the default model.
release of oxypurinol into portal blood | H+ [cytosol] + oxypurinol [cytosol] <=> H+ [extracellular] + oxypurinol [extracellular] | several | - | - | 17655371
uptake of oxypurinol by hepatocytes | oxypurinol [extracellular] => oxypurinol [cytosol] | several | - | SLC22A7 | 17655371 Closed in the default model.
uptake of allopurinol by the hepatocytes | allopurinol [extracellular] <=> allopurinol [cytosol] | several | - | SLC22A7 | 17655371
uptake of allopurinol by the enterocytes | Na+ [extracellular] + allopurinol [extracellular] => Na+ [cytosol] + allopurinol [cytosol] | several | - | SLC28A2 or SLC28A1 or SLC28A3 | 14625347, 17722647 Closed in the default model.
efflux of AM1Ac-cyclosporine into hepatic vein | AM1Ac (cyclosporine) [cytosol] => AM1Ac (cyclosporine) [extracellular] | several | - | - | 1788988, 8361996, 8595701, 3276417 Closed in the default model.
efflux of AM1c-glucuronide into bile | ATP [cytosol] + H2O [cytosol] + AM1c-glucuronide (cyclosporine) [cytosol] => ADP [cytosol] + H+ [cytosol] + Pi [cytosol] + AM1c-glucuronide (cyclosporine) [extracellular] | several | - | - | 8361996, 8595701, 3276417, 1788988 Closed in the default model.
release of S-carboxy ibuprofen glucuronide into hepatic vein | S-carboxy ibuprofen glucuronide [cytosol] => S-carboxy ibuprofen glucuronide [extracellular] | several | - | - | 9515184 Closed in the default model.
de-lactonization of cerivastatin-M31 to cerivastatin-M23 in hepatocytes | H+ + H2O + SAH + cerivastatin-M31 => SAM + cerivastatin-M23 | cytosol | - | - | 9172950, 11950779, 15801541 Closed in the default model.
efflux of cerivastatin-M23 into bile | ATP [cytosol] + H2O [cytosol] + cerivastatin-M23 [cytosol] => ADP [cytosol] + H+ [cytosol] + Pi [cytosol] + cerivastatin-M23 [extracellular] | several | - | ABCG2 | -
exit of cerivastatin-M23 into hepatic vein | cerivastatin-M23 [cytosol] <=> cerivastatin-M23 [extracellular] | several | - | - | 10976657
exit of deoxy-fluvastatin-dinor into hepatic vein for excretion in urine | deoxy-fluvastatin-dinor [cytosol] => deoxy-fluvastatin-dinor [extracellular] | several | - | - | 8104114, 11368292 Closed in the default model.
efflux of N-desisopropyl-fluvastatin into bile for excretion into faeces | ATP [cytosol] + H2O [cytosol] + N-desisopropyl-fluvastatin [cytosol] => ADP [cytosol] + H+ [cytosol] + Pi [cytosol] + N-desisopropyl-fluvastatin [extracellular] | several | - | - | - Closed in the default model.
efflux of 31-O-Desmethyl,19-Hydroxy,37, 39-Epoxy-tacrolimus into bile | ATP [cytosol] + H2O [cytosol] + 31-O-Desmethyl,19-Hydroxy,37, 39-Epoxy-tacrolimus [cytosol] => ADP [cytosol] + H+ [cytosol] + Pi [cytosol] + 31-O-Desmethyl,19-Hydroxy,37, 39-Epoxy-tacrolimus [extracellular] | several | - | - | 10348790, 17965516, 12190331, 7534100 Closed in the default model.
exit of 31-O-Desmethyl,19-Hydroxy,37, 39-Epoxy-tacrolimus into hepatic vein | 31-O-Desmethyl,19-Hydroxy,37, 39-Epoxy-tacrolimus [cytosol] => 31-O-Desmethyl,19-Hydroxy,37, 39-Epoxy-tacrolimus [extracellular] | several | - | - | 10348790, 17965516, 12190331, 7534100 Closed in the default model.
exit of des-isopropyl-dihydro-fluvastatin-tetranor-glucuronide into hepatic vein for excretion in urine | des-isopropyl-dihydro-fluvastatin-tetranor-glucuronide [cytosol] => des-isopropyl-dihydro-fluvastatin-tetranor-glucuronide [extracellular] | several | - | - | 8104114, 11368292 Closed in the default model.
exit of des-isopropyl-dihydro-fluvastatin-tetranor into hepatic vein for excretion in urine | des-isopropyl-dihydro-fluvastatin-tetranor [cytosol] => des-isopropyl-dihydro-fluvastatin-tetranor [extracellular] | several | - | - | 8104114, 11368292 Closed in the default model.
efflux of glucuronide-conjugate of 3-methoxy-acetaminophen into hepatic vein | ATP [cytosol] + H2O [cytosol] + glucuronide-conjugate of 3-methoxy-acetaminophen [cytosol] => ADP [cytosol] + H+ [cytosol] + Pi [cytosol] + glucuronide-conjugate of 3-methoxy-acetaminophen [extracellular] | several | - | - | 1026559, 11215692 Closed in the default model.
efflux of glucuronide-thiomethyl-acetaminophen conjugate into hepatic vein | ATP [cytosol] + H2O [cytosol] + glucuronide-thiomethyl-acetaminophen conjugate [cytosol] => ADP [cytosol] + H+ [cytosol] + Pi [cytosol] + glucuronide-thiomethyl-acetaminophen conjugate [extracellular] | several | - | - | 1026559, 11215692 Closed in the default model.
uptake of ibuprofen-R into hepatocytes | urate [cytosol] + ibuprofen-R [extracellular] <=> urate [extracellular] + ibuprofen-R [cytosol] | several | - | - | 9918568, 21389119, 10462545, 18309312, 12883891
thioesterification of ibuprofen_R in hepatocytes | ATP + CoA + ibuprofen-R => AMP + PPi + ibuprofen-CoA-R form | cytosol | 6.2.1.3 | ACSL1 | 10725307, 1859831, 8381432, 18988084
chiral conversion of R to S form of iburpofen in hepatocytes | ibuprofen-CoA-R form <=> ibuprofen-CoA-S form | cytosol | 5.1.99.4 | AMACR | 8381432, 19949916
hydrolysis of ibuprofen-CoA in hepatocytes | H2O + ibuprofen-CoA-S form => CoA + H+ + ibuprofen-S | cytosol | 3.1.2.2, 3.1.2.27, 3.1.2.- | ACOT8 or ACOT2 or ACOT11 or ACOT4 | 9299485 Closed in the default model.
biliary excretion of ibuprofen from hepatocytes | ATP [cytosol] + H2O [cytosol] + ibuprofen-S [cytosol] => ADP [cytosol] + H+ [cytosol] + Pi [cytosol] + ibuprofen-S [extracellular] | several | - | - | 20032540 Closed in the default model.
uptake of ibuprofen-S into hepatocytes | urate [cytosol] + ibuprofen-S [extracellular] => urate [extracellular] + ibuprofen-S [cytosol] | several | - | - | 9918568, 21389119, 10462545, 18309312, 12883891 Closed in the default model.
IBUP_Sitr | ibuprofen-S [cytosol] => ibuprofen-S [endoplasmic reticulum] | several | - | - | - Closed in the default model.
glucuronidation of ibuprofen in hepatocytes | UDP-glucuronate + ibuprofen-S => UDP + ibuprofen acyl glucuronide | endoplasmic reticulum | 2.4.1.17 | UGT2B7 or UGT1A9 or UGT1A3 | 21862693, 11154740, 10836148, 20926620 Closed in the default model.
IBUPGLUCitr | ibuprofen acyl glucuronide [endoplasmic reticulum] => ibuprofen acyl glucuronide [cytosol] | several | - | - | - Closed in the default model.
release of iboprofen acyl glucuronides into the portal blood | ATP [cytosol] + H2O [cytosol] + ibuprofen acyl glucuronide [cytosol] => ADP [cytosol] + H+ [cytosol] + Pi [cytosol] + ibuprofen acyl glucuronide [extracellular] | several | - | - | 19889793 Closed in the default model.
uptake of ibuprofen acyl glucuronide into hepatocytes | ibuprofen acyl glucuronide [extracellular] => ibuprofen acyl glucuronide [cytosol] | several | - | - | - Closed in the default model.
oxidation of S-ibuprofen to 1-hydroxy ibuprofen | H+ + NADPH + O2 + ibuprofen-S => H2O + NADP+ + 1-hydroxy S-ibuprofen | endoplasmic reticulum | 1.14.13.- | CYP2C9 | 12296989 Closed in the default model.
glucuronidation of 1-hydroxy ibuprofen | UDP-glucuronate + 1-hydroxy S-ibuprofen => UDP + 1-hydroxy S-ibuprofen-glucuronide | endoplasmic reticulum | 2.4.1.17 | UGT2B7 or UGT1A9 or UGT1A3 | 9515184 Closed in the default model.
1HIBUPGLUitr | 1-hydroxy S-ibuprofen-glucuronide [endoplasmic reticulum] => 1-hydroxy S-ibuprofen-glucuronide [cytosol] | several | - | - | - Closed in the default model.
release of 1-hydroxy S-ibuprofen-glucuronide into hepatic vein | 1-hydroxy S-ibuprofen-glucuronide [cytosol] => 1-hydroxy S-ibuprofen-glucuronide [extracellular] | several | - | - | 9515184 Closed in the default model.
1HIBUP_Sitr | 1-hydroxy S-ibuprofen [endoplasmic reticulum] => 1-hydroxy S-ibuprofen [cytosol] | several | - | - | - Closed in the default model.
release of 1-hydroxy-ibuprofen into hepatic vein | 1-hydroxy S-ibuprofen [cytosol] => 1-hydroxy S-ibuprofen [extracellular] | several | - | - | 9515184 Closed in the default model.
oxidation of S-ibuprofen to 2-hydroxy-ibuprofen in heaptocytes | H+ + NADPH + O2 + ibuprofen-S => H2O + NADP+ + 2-hydroxy-S-ibuprofen | endoplasmic reticulum | 1.14.13.-, 1.14.14.1 | CYP2C9 or CYP2C8 or CYP3A4 or CYP2C19 | 9296349, 12296989, 18787056 Closed in the default model.
glucuronidation of S-2-hydroxy ibuprofen | UDP-glucuronate + 2-hydroxy-S-ibuprofen => UDP + 2-hydroxy S-ibuprofen-glucuronide | endoplasmic reticulum | 2.4.1.17 | UGT2B7 or UGT1A9 or UGT1A3 | 9515184 Closed in the default model.
2HIBUPGLUC_Sitr | 2-hydroxy S-ibuprofen-glucuronide [endoplasmic reticulum] => 2-hydroxy S-ibuprofen-glucuronide [cytosol] | several | - | - | - Closed in the default model.
release of 2-hydroxy S-ibuprofen-glucuronide into hepatic vein | 2-hydroxy S-ibuprofen-glucuronide [cytosol] => 2-hydroxy S-ibuprofen-glucuronide [extracellular] | several | - | - | 9515184 Closed in the default model.
2HIBUP_Sitr | 2-hydroxy-S-ibuprofen [endoplasmic reticulum] => 2-hydroxy-S-ibuprofen [cytosol] | several | - | - | - Closed in the default model.
release of S-2-hydroxy-ibuprofen into hepatic vein | 2-hydroxy-S-ibuprofen [cytosol] => 2-hydroxy-S-ibuprofen [extracellular] | several | - | - | 9515184 Closed in the default model.
oxidation of S-ibuprofen to 3-hydroxy-ibuprofen in heaptocytes | H+ + NADPH + O2 + ibuprofen-S => H2O + NADP+ + 3-hydroxy S-ibuprofen | endoplasmic reticulum | 1.14.13.-, 1.14.14.1 | CYP2C9 or CYP2C8 or CYP3A4 or CYP2C19 | 9296349, 18787056 Closed in the default model.
glucuronidation of S-3-hydroxy ibuprofen | UDP-glucuronate + 3-hydroxy S-ibuprofen => UDP + 3-hydroxy S-ibuprofen-glucuronide | endoplasmic reticulum | 2.4.1.17 | UGT2B7 or UGT1A9 or UGT1A3 | 9515184 Closed in the default model.
3HIBUPGLUC_Sitr | 3-hydroxy S-ibuprofen-glucuronide [endoplasmic reticulum] => 3-hydroxy S-ibuprofen-glucuronide [cytosol] | several | - | - | - Closed in the default model.
release of 3-hydroxy S-ibuprofen-glucuronide into hepatic vein | 3-hydroxy S-ibuprofen-glucuronide [cytosol] => 3-hydroxy S-ibuprofen-glucuronide [extracellular] | several | - | - | 9515184 Closed in the default model.
3HIBUP_Sitr | 3-hydroxy S-ibuprofen [endoplasmic reticulum] => 3-hydroxy S-ibuprofen [cytosol] | several | - | - | - Closed in the default model.
release of S-3-hydroxy-ibuprofen into hepatic vein | 3-hydroxy S-ibuprofen [cytosol] => 3-hydroxy S-ibuprofen [extracellular] | several | - | - | 9515184 Closed in the default model.
oxidation of S-3-hydroxy ibuprofen to S-carboxy ibuprofen | O2 + 3-hydroxy S-ibuprofen => H+ + H2O + S-carboxy ibuprofen | cytosol | 1.14.13.- | CYP2C9 | 9515184, 12296989, 9296349 Closed in the default model.
release of S-carboxy ibuprofen into hepatic vein | S-carboxy ibuprofen [cytosol] => S-carboxy ibuprofen [extracellular] | several | - | - | 9515184 Closed in the default model.
CARIBUP_Sitr | S-carboxy ibuprofen [cytosol] => S-carboxy ibuprofen [endoplasmic reticulum] | several | - | - | - Closed in the default model.
glucuronidation of S-carboxy ibuprofen | UDP-glucuronate + S-carboxy ibuprofen => UDP + S-carboxy ibuprofen glucuronide | endoplasmic reticulum | 2.4.1.17 | UGT2B7 or UGT1A9 or UGT1A3 | 9515184 Closed in the default model.
passive diffusion of ibuprofen_S | ibuprofen-S [extracellular] => ibuprofen-S [cytosol] | several | - | - | 20726987 Closed in the default model.
taurine conjugation of S-ibuprofen | taurine + ibuprofen-CoA-S form => CoA + H+ + taurine conjugate of S-ibuprofen | cytosol | - | - | -
release of taurine conjugate of S-ibuprofen into hepatic vein | taurine conjugate of S-ibuprofen [cytosol] <=> taurine conjugate of S-ibuprofen [extracellular] | several | - | - | 9515184
IBUP_Ritr | ibuprofen-R [cytosol] => ibuprofen-R [endoplasmic reticulum] | several | - | - | - Closed in the default model.
oxidation of R-ibuprofen to 2-hydroxy-ibuprofen in heaptocytes | H+ + NADPH + O2 + ibuprofen-R => H2O + NADP+ + 2-hydroxy-R-ibuprofen | endoplasmic reticulum | 1.14.13.-, 1.14.14.1 | CYP2C9 or CYP2C8 or CYP3A4 or CYP2C19 | 9296349, 18787056 Closed in the default model.
2HIBUP_Ritr | 2-hydroxy-R-ibuprofen [endoplasmic reticulum] => 2-hydroxy-R-ibuprofen [cytosol] | several | - | - | - Closed in the default model.
release of R-2-hydroxy-ibuprofen into hepatic vein | 2-hydroxy-R-ibuprofen [cytosol] => 2-hydroxy-R-ibuprofen [extracellular] | several | - | - | 9515184 Closed in the default model.
oxidation of R-ibuprofen to 3-hydroxy-ibuprofen in heaptocytes | H+ + NADPH + O2 + ibuprofen-R => H2O + NADP+ + 3-hydroxy R-ibuprofen | endoplasmic reticulum | 1.14.13.-, 1.14.14.1 | CYP2C9 or CYP2C8 or CYP3A4 or CYP2C19 | 9296349, 18787056 Closed in the default model.
3HIBUP_Ritr | 3-hydroxy R-ibuprofen [endoplasmic reticulum] => 3-hydroxy R-ibuprofen [cytosol] | several | - | - | - Closed in the default model.
release of R-3-hydroxy-ibuprofen into hepatic vein | 3-hydroxy R-ibuprofen [cytosol] => 3-hydroxy R-ibuprofen [extracellular] | several | - | - | 9515184 Closed in the default model.
oxidation of R-3-hydroxy ibuprofen to R-carboxy ibuprofen | O2 + 3-hydroxy R-ibuprofen => H+ + H2O + R-carboxy ibuprofen | cytosol | 1.14.13.- | CYP2C9 | 9515184, 12296989, 9296349 Closed in the default model.
release of R-carboxy ibuprofen into hepatic vein | R-carboxy ibuprofen [cytosol] => R-carboxy ibuprofen [extracellular] | several | - | - | 9515184 Closed in the default model.
passive diffusion of ibuprofen_R | ibuprofen-R [extracellular] => ibuprofen-R [cytosol] | several | - | - | 20726987 Closed in the default model.
uptake of Losartan-E3174 into hepatocytes via diffusion | Losartan-E3174/ losartan-M6 [extracellular] => Losartan-E3174/ losartan-M6 [cytosol] | several | - | - | 16029066 Closed in the default model.
efflux of Losartan-N1-glucuronide into hepatic vein | Losartan-N1-glucuronide [cytosol] => Losartan-N1-glucuronide [extracellular] | several | - | - | 9918907, 16029066, 9518174, 1352222 Closed in the default model.
efflux of Losartan-M1 into hepatic vein | Losartan-M1 [cytosol] => Losartan-M1 [extracellular] | several | - | - | 9918907, 16029066, 9518174, 1352222 Closed in the default model.
efflux of Losartan-M2 into hepatic vein | Losartan-M2 [cytosol] => Losartan-M2 [extracellular] | several | - | - | 9918907, 16029066, 9518174, 1352222 Closed in the default model.
efflux of Losartan-M4 (glucuronide derivative) into hepatic vein | Losartan-M4 (glucuronide derivative) [cytosol] => Losartan-M4 (glucuronide derivative) [extracellular] | several | - | - | 9918907, 16029066, 9518174, 1352222 Closed in the default model.
efflux of Losartan-M5 into hepatic vein | Losartan-M5 [cytosol] => Losartan-M5 [extracellular] | several | - | - | 9918907, 16029066, 9518174, 1352222 Closed in the default model.
uptake of Losartan-N2-glucuronide / Losartan-M7 into hepatocytes via diffusion | Losartan-N2-glucuronide / Losartan-M7 [extracellular] => Losartan-N2-glucuronide / Losartan-M7 [cytosol] | several | - | - | 16029066 Closed in the default model.
efflux of N-desmethyl-rosuvastatin into bile | ATP [cytosol] + H2O [cytosol] + N-desmethyl-rosuvastatin [cytosol] => ADP [cytosol] + H+ [cytosol] + Pi [cytosol] + N-desmethyl-rosuvastatin [extracellular] | several | - | ABCG2 | -
oxidation of nifepine to nitropyridine metabolite in hepatocytes | NADP+ + nifedipine => H+ + NADPH + Nitropyridine metabolite of nifedipine | cytosol | - | - | 3203042, 12814972, 3609112 Closed in the default model.
exit of nitropyridine metabolite of nifedipine into portal vein | Nitropyridine metabolite of nifedipine [cytosol] => Nitropyridine metabolite of nifedipine [extracellular] | several | - | - | 3203042 Closed in the default model.
NFDNPYitr | Nitropyridine metabolite of nifedipine [cytosol] => Nitropyridine metabolite of nifedipine [endoplasmic reticulum] | several | - | - | - Closed in the default model.
demethylation of nitropyridine metabolite of nifedipine in hepatocytes | SAH + Nitropyridine metabolite of nifedipine => SAM + acid metabolite of nifedipine | endoplasmic reticulum | - | - | 3203042, 12814972, 3609112 Closed in the default model.
oxidation of acid metabolite of nifedipine in hepatocytes | H+ + NADPH + O2 + acid metabolite of nifedipine => H2O + NADP+ + hydroxy metabolite of nifedipine | endoplasmic reticulum | 1.14.13.-, 1.14.14.1 | CYP3A5 or CYP3A4 | 3203042, 12814972, 3609112
NFDOHitr | hydroxy metabolite of nifedipine [endoplasmic reticulum] <=> hydroxy metabolite of nifedipine [cytosol] | several | - | - | -
lactonization of hydroxy metabolite of nifedipine in hepatocytes | H+ + hydroxy metabolite of nifedipine => H2O + lactone form of nifedipine | cytosol | - | - | 3203042, 12814972, 3609112 Closed in the default model.
exit of lactone form of nifedipine into portal vein | lactone form of nifedipine [cytosol] => lactone form of nifedipine [extracellular] | several | - | - | 3203042 Closed in the default model.
exit of hydroxy metabolite of nifedipine into portal vein | hydroxy metabolite of nifedipine [cytosol] <=> hydroxy metabolite of nifedipine [extracellular] | several | - | - | 3203042
NFDACitr | acid metabolite of nifedipine [endoplasmic reticulum] <=> acid metabolite of nifedipine [cytosol] | several | - | - | -
exit of acid metabolite of nifedipine into portal vein | acid metabolite of nifedipine [cytosol] <=> acid metabolite of nifedipine [extracellular] | several | - | - | 3203042
efflux of pitavastatin-M3 into bile | ATP [cytosol] + H2O [cytosol] + pitavastatin-M3 [cytosol] => ADP [cytosol] + H+ [cytosol] + Pi [cytosol] + pitavastatin-M3 [extracellular] | several | - | ABCG2 | -
efflux of rosuvastatin-5S-lactone into bile | ATP [cytosol] + H2O [cytosol] + rosuvastatin-5S-lactone [cytosol] => ADP [cytosol] + H+ [cytosol] + Pi [cytosol] + rosuvastatin-5S-lactone [extracellular] | several | - | ABCG2 | -
conversion of lactone to open acid form of rosuvastatin | 2 H2O + rosuvastatin-5S-lactone => 2 H+ + rosuvastatin | cytosol | 3.1.1.81 | PON3 | 14693307, 11256847, 22108655, 11950779, 15801541 Closed in the default model.
efflux of rosuvastatin by BCRP from the enterocytes into lumen | ATP [cytosol] + H2O [cytosol] + rosuvastatin [cytosol] => ADP [cytosol] + H+ [cytosol] + Pi [cytosol] + rosuvastatin [extracellular] | several | - | ABCG2 | -
exit of rosuvastatin into hepatic vein | rosuvastatin [cytosol] <=> rosuvastatin [extracellular] | several | - | - | 11256847, 14693307
uptake of rosuvastatin by enterocytes | HCO3- [cytosol] + rosuvastatin [extracellular] => HCO3- [extracellular] + rosuvastatin [cytosol] | several | - | SLCO1A2 or SLCO2B1 | - Closed in the default model.
uptake of 2-hydroxy-atorvastatin-acid into hepatocytes | HCO3- [cytosol] + 2-hydroxy-atorvastatin-acid / ortho-hydroxy-atorvastatin acid [extracellular] <=> HCO3- [extracellular] + 2-hydroxy-atorvastatin-acid / ortho-hydroxy-atorvastatin acid [cytosol] | several | - | SLCO1B1 or SLCO2B1 | -
uptake of 4-hydroxy-atorvastatin-acid into hepatocytes | HCO3- [cytosol] + 4-hydroxy-atorvastatin-acid / para-hydroxy-atorvastatin acid [extracellular] <=> HCO3- [extracellular] + 4-hydroxy-atorvastatin-acid / para-hydroxy-atorvastatin acid [cytosol] | several | - | SLCO1B1 or SLCO2B1 | -
uptake of 4-hydroxy-atorvastatin-lactone into hepatocytes | HCO3- [cytosol] + 4-hydroxy-atorvastatin-lactone / para-hydroxy-atorvastatin lactone [extracellular] <=> HCO3- [extracellular] + 4-hydroxy-atorvastatin-lactone / para-hydroxy-atorvastatin lactone [cytosol] | several | - | SLCO1B1 or SLCO2B1 | -
conversion of 4-hydroxy-atorvastatin-lactone to its acid form in hepatocytes | H2O + 4-hydroxy-atorvastatin-lactone / para-hydroxy-atorvastatin lactone => H+ + 4-hydroxy-atorvastatin-acid / para-hydroxy-atorvastatin acid | cytosol | 3.1.1.2 | PON3 | 11038166, 14531725, 11950779 Closed in the default model.
efflux of 4-hydroxy-atorvastatin-acid into bile | ATP [cytosol] + H2O [cytosol] + 4-hydroxy-atorvastatin-acid / para-hydroxy-atorvastatin acid [cytosol] => ADP [cytosol] + H+ [cytosol] + Pi [cytosol] + 4-hydroxy-atorvastatin-acid / para-hydroxy-atorvastatin acid [extracellular] | several | - | ABCC2 or ABCB1 | 17470524, 16258024 Closed in the default model.
efflux of 4-hydroxy-atorvastatin-acid into portal blood | 4-hydroxy-atorvastatin-acid / para-hydroxy-atorvastatin acid [cytosol] => 4-hydroxy-atorvastatin-acid / para-hydroxy-atorvastatin acid [extracellular] | several | - | - | 14531725, 9804052, 12036392, 18720283 Closed in the default model.
conversion of 4-hydroxy-atorvastatin-lactone to its acid form in hepatocytes | ATP + 4-hydroxy-atorvastatin-acid / para-hydroxy-atorvastatin acid => AMP + PPi + 4-hydroxy-atorvastatin-lactone / para-hydroxy-atorvastatin lactone | cytosol | - | - | 11038166, 14531725, 11950779 Closed in the default model.
efflux of 4-hydroxy-atorvastatin-lactone into bile | ATP [cytosol] + H2O [cytosol] + 4-hydroxy-atorvastatin-lactone / para-hydroxy-atorvastatin lactone [cytosol] => ADP [cytosol] + H+ [cytosol] + Pi [cytosol] + 4-hydroxy-atorvastatin-lactone / para-hydroxy-atorvastatin lactone [extracellular] | several | - | ABCC2 or ABCB1 | 17470524, 16258024 Closed in the default model.
efflux of 4-hydroxy-atorvastatin-lactone into portal blood | 4-hydroxy-atorvastatin-lactone / para-hydroxy-atorvastatin lactone [cytosol] => 4-hydroxy-atorvastatin-lactone / para-hydroxy-atorvastatin lactone [extracellular] | several | - | - | 14531725, 9804052, 12036392, 18720283 Closed in the default model.